AGORA2 Porphyromonadaceae nov ERR2221378: Glutamate metabolism
Organism: Porphyromonadaceae nov ERR2221378
8 reactions and 12 genes.
Reactions are grouped by the subsystem they have in other AGORA2 strains.

reaction | equation | compartment | EC | gene rule | PMID
glutamate racemase | D-Glutamate ⇌ L-glutamate | cytoplasm | 5.1.1.3 | ERR2221378.contigs.RAST.CDS.2131 | -
Glutamine Synthetase | ATP + L-glutamate + Ammonium → ADP + L-glutamine + H+ + phosphate | cytoplasm | 6.3.1.2 | ERR2221378.contigs.RAST.CDS.110 or ERR2221378.contigs.RAST.CDS.2209 | -
glutaminase | L-glutamine + H2O → L-glutamate + Ammonium | cytoplasm | 1.4.1.13, 1.4.7.1, 3.5.1.2, 3.5.1.38, 4.3.3.6, 6.3.4.2, 6.3.5.2, 6.3.5.4, 6.3.5.5 | ERR2221378.contigs.RAST.CDS.2094 or ERR2221378.contigs.RAST.CDS.2853 or ERR2221378.contigs.RAST.CDS.2242 | -
Glutamate Decarboxylase | L-glutamate + H+ → 4-Aminobutanoate + CO2 | cytoplasm | 4.1.1.15 | ERR2221378.contigs.RAST.CDS.2097 | -
glutamate dehydrogenase (NADP) | L-glutamate + H2O + NADP+ ⇌ 2-Oxoglutarate + H+ + NADPH + Ammonium | cytoplasm | 1.4.1.4 | ERR2221378.contigs.RAST.CDS.1502 or ERR2221378.contigs.RAST.CDS.337 | -
L-Glutamate:NADP+ oxidoreductase (transaminating) | 2 L-glutamate + NADP+ ⇌ 2-Oxoglutarate + L-glutamine + H+ + NADPH | cytoplasm | 1.4.1.13 | (ERR2221378.contigs.RAST.CDS.685 or ERR2221378.contigs.RAST.CDS.684) and unknown gene | -
1-pyrroline-5-carboxylate dehydrogenase | 1-Pyrroline-5-carboxylate + 2 H2O + NAD+ → L-glutamate + H+ + NADH | cytoplasm | 1.5.1.12 | ERR2221378.contigs.RAST.CDS.1112 | -
1-pyrroline-5-carboxylate dehydrogenase | L-Glutamate 5-semialdehyde + H2O + NAD+ → L-glutamate + 2 H+ + NADH | cytoplasm | 1.5.1.12 | ERR2221378.contigs.RAST.CDS.1112 | -

Genes: ERR2221378.contigs.RAST.CDS.110, ERR2221378.contigs.RAST.CDS.2209, ERR2221378.contigs.RAST.CDS.2097, ERR2221378.contigs.RAST.CDS.1502, ERR2221378.contigs.RAST.CDS.337, ERR2221378.contigs.RAST.CDS.2094, ERR2221378.contigs.RAST.CDS.2853, ERR2221378.contigs.RAST.CDS.2242, ERR2221378.contigs.RAST.CDS.685, ERR2221378.contigs.RAST.CDS.684, ERR2221378.contigs.RAST.CDS.2131, ERR2221378.contigs.RAST.CDS.1112